pyruvate decarboxylation to acetyl CoA in an organism or community that the file does not name
Subsystem of filtered-Reactions.tbl (DriesClose/Validation-PaRMMoSaHN), a genome-scale metabolic model of an organism or community that the file does not name. It holds 11 reactions and 9 genes.

reaction | equation | compartment | EC | gene rule | PMID
pyruvate:NAD+ 2-oxidoreductase (CoA-acetylating) | Pyruvate + NAD + CoA → CO2 + NADH + Acetyl-CoA | cytosol | 1.8.1.4, 1.6.4.3 | (EABAIN_00235 and EABAIN_00240) or EABAIN_00225 or EABAIN_00230 or EABAIN_11385 | -
acetyl-CoA:enzyme N6-(dihydrolipoyl)lysine S-acetyltransferase | Acetyl-CoA + Dihydrolipoamide ⇌ CoA + S-Acetyldihydrolipoamide | cytosol | 2.3.1.12 | EABAIN_00230 | -
2-(alpha-Hydroxyethyl)thiamine diphosphate:lipoamide | 2-Hydroxyethyl-ThPP + Lipoamide ⇌ TPP + S-Acetyldihydrolipoamide | cytosol | 1.2.4.1 | EABAIN_00235 and EABAIN_00240 | -
pyruvate:thiamin diphosphate acetaldehydetransferase (decarboxylating) | H+ + Pyruvate + TPP → CO2 + 2-Hydroxyethyl-ThPP | cytosol | 2.2.1.6, 4.1.3.18 | EABAIN_00235 and (EABAIN_00240 or EABAIN_06480) and (EABAIN_06315 or EABAIN_06475 or EABAIN_11345) | -
glycine synthase | NAD + Glycine + Tetrahydrofolate → CO2 + NADH + NH3 + 5-10-Methylenetetrahydrofolate | cytosol | 1.8.1.4, 1.6.4.3 | EABAIN_00225 or EABAIN_11385 | -
Dihydrolipoamide:NAD+ oxidoreductase | NAD + Dihydrolipoamide ⇌ H+ + NADH + Lipoamide | cytosol | 1.8.1.4, 1.6.4.3 | EABAIN_00225 or EABAIN_11385 | -
pyruvate:[dihydrolipoyllysine-residue acetyltransferase]-lipoyllysine 2-oxidoreductase (decarboxylating, acceptor-acetylating) | H+ + Pyruvate + Lipoamide → CO2 + S-Acetyldihydrolipoamide | cytosol | 1.2.4.1 | EABAIN_00235 and EABAIN_00240 | -
2-oxoadipate dehydrogenase complex | H+ + NAD + CoA + 2-Oxoadipate → CO2 + NADH + Glutaryl-CoA | cytosol | 1.8.1.4, 1.6.4.3 | EABAIN_00225 or EABAIN_00230 or EABAIN_11385 | -
dihydrolipoylprotein:NAD+ oxidoreductase | NAD + Dihydrolipolprotein ⇌ H+ + NADH + Lipoylprotein | cytosol | 1.8.1.4, 1.6.4.3 | EABAIN_00225 or EABAIN_11385 | -
2-Oxoglutarate dehydrogenase complex | NAD + 2-Oxoglutarate + CoA → CO2 + NADH + Succinyl-CoA | cytosol | 1.8.1.4, 1.6.4.3 | EABAIN_00225 or EABAIN_00230 or EABAIN_11385 | -
enzyme N6-(dihydrolipoyl)lysine:NAD+ oxidoreductase | NAD + Dihydrolipoamide-E ⇌ H+ + NADH + Enzyme N6-(lipoyl)lysine | cytosol | 1.8.1.4, 1.6.4.3 | EABAIN_00225 or EABAIN_11385 | -